28037.232 (emmamglass/Bacterial_Pathogens_GENRE_Database): Chloroalkane and chloroalkene degradation
Organism: Streptococcus mitis
4 reactions and 5 genes.
The model file names no subsystems; reactions are grouped by the subsystem or pathway that their identifiers have in BiGG, VMH, KEGG or MetaCyc, so a group may be only a fragment of its pathway.
Identifiers like dia:Dtpsy_1592 are KEGG genes, often of other species, which seem to stand in for this genome's matching genes.

1. cis-1,3-Dichloropropene chlorohydrolase, EC 3.8.1.5
   cis-1,3-Dichloropropene + H2O <=> H+ + Cl- + cis-3-Chloro-2-propene-1-ol  (cytosol)
   Genes: dia:Dtpsy_1592

2. 1,2-Dichloroethane halidohydrolase, EC 3.8.1.5
   Dutch liquid + H2O <=> 2-Chloroethanol + H+ + Cl-  (cytosol)
   Genes: dia:Dtpsy_1592

3. trans-1,3-Dichloropropene chlorohydrolase, EC 3.8.1.5
   trans-1,3-Dichloropropene + H2O <=> trans-3-Chloro-2-propene-1-ol + H+ + Cl-  (cytosol)
   Genes: dia:Dtpsy_1592

4. cis-3-Chloro-2-propene-1-ol:NAD+ oxidoreductase, EC 1.1.1.1
   cis-3-Chloro-2-propene-1-ol + NAD <=> cis-3-Chloroallyl aldehyde + NADH + H+  (cytosol)
   Genes: sor:SOR_0187 or std:SPPN_10495 or snb:SP670_0357 or ste:STER_0949

Genes: sor:SOR_0187, std:SPPN_10495, snb:SP670_0357, ste:STER_0949, dia:Dtpsy_1592